One subsystem of AGORA2 Pseudomonas aeruginosa M18, a genome-scale metabolic model of Pseudomonas aeruginosa M18, version 2.01: 34 reactions and 33 genes.
Reactions are grouped by the subsystem they have in other AGORA2 strains.

1. Cobinamide adenyltransferase, EC 2.5.1.17
   ATP + Cobinamide + H+ <-> Adenosyl cobinamide + triphosphate(5-)  (cytoplasm)
   Genes: PAM18_RS19215

2. adenosylcobinamide amidohydrolase, EC 3.5.1.90
   adenosyl-cobyric acid + 1-Aminopropan-2-ol <-> Adenosyl cobinamide + H2O  (cytoplasm)
   Genes: WP_014602371.1

3. Adenosyl cobinamide kinase, EC 2.7.1.156
   Adenosyl cobinamide + ATP -> Adenosyl cobinamide phosphate + ADP + H+  (cytoplasm)
   Genes: PAM18_RS19185

4. Adenosyl cobinamide phosphate guanyltransferase, EC 2.7.1.156
   Adenosyl cobinamide phosphate + GTP + H+ -> Adenosine-GDP-cobinamide + Diphosphate  (cytoplasm)
   Genes: 941193.4.3899_35.peg

5. Adenosylcobalamin 5-phosphate synthase, EC 3.1.3.73
   Adenosine-GDP-cobinamide + N1-(alpha-D-ribosyl)-5,6-dimethylbenzimidazole -> Adenosylcobalamin + GMP + H+  (cytoplasm)
   Genes: 941193.4.3896_37.peg

6. cob(I)alamin adenosyltransferase, EC 2.5.1.17
   ATP + Cob(I)alamin + H+ <-> Adenosylcobalamin + triphosphate(5-)  (cytoplasm)

7. Adenosyl cobinamide kinase (GTP), EC 2.7.1.156
   Adenosyl cobinamide + GTP -> Adenosyl cobinamide phosphate + GDP + H+  (cytoplasm)
   Genes: PAM18_RS19185

8. precorrin-3B C17-methyltransferase, EC 2.1.1.131
   S-Adenosyl-L-methionine + cobalt-precorrin 3 -> S-Adenosyl-L-homocysteine + cobalt-precorrin 4  (cytoplasm)
   Genes: 941193.4.2090_9.peg or 941193.4.2137_9.peg

9. S adenosyl L methionine precorrin 1 C methyltransferase
   S-Adenosyl-L-methionine + Precorrin 1 <-> S-Adenosyl-L-homocysteine + dihydrosirohydrochlorin  (cytoplasm)
   Genes: PAM18_RS12140 or PAM18_RS02580 or PAM18_RS16760

10. S adenosyl L methionine uroporphyrinogen III C methyltransferase
   S-Adenosyl-L-methionine + Uroporphyrinogen III <-> S-Adenosyl-L-homocysteine + H+ + Precorrin 1  (cytoplasm)
   Genes: PAM18_RS12140 or PAM18_RS02580 or PAM18_RS16760

11. precorrin-2 C20-methyltransferase, EC 2.1.1.130
   S-Adenosyl-L-methionine + dihydrosirohydrochlorin -> S-Adenosyl-L-homocysteine + H+ + Precorrin 3 A  (cytoplasm)
   Genes: 941193.4.2136.peg

12. Cobalamin biosynthesis protein CobG, EC 1.14.13.83
   H+ + 0.5 O2 + Precorrin 3 A -> Precorrin 3B  (cytoplasm)
   Genes: 941193.4.2134_40.peg

13. precorrin-3B C17-methyltransferase, EC 2.1.1.131
   S-Adenosyl-L-methionine + Precorrin 3B -> S-Adenosyl-L-homocysteine + 3 H+ + Precorrin 4  (cytoplasm)
   Genes: 941193.4.2090_9.peg or 941193.4.2137_9.peg

14. precorrin-4 C11-methyltransferase, EC 2.1.1.133
   S-Adenosyl-L-methionine + Precorrin 4 -> S-Adenosyl-L-homocysteine + H+ + Precorrin 5  (cytoplasm)
   Genes: 941193.4.2089.peg

15. sirohydrochlorin dehydrogenase (NAD), EC 1.3.1.76, 2.1.1.107
   dihydrosirohydrochlorin + NAD+ -> H+ + NADH + sirohydrochlorin  (cytoplasm)
   Genes: 941193.4.2453_1_2.peg or 941193.4.2453_1_2.peg or 941193.4.3399_2.peg or 941193.4.536_2.peg

16. sirohydrochlorin ferrochelatase, EC 2.1.1.107, 1.3.1.76, 4.99.1.4
   Fe2+ + sirohydrochlorin -> 3 H+ + Siroheme  (cytoplasm)
   Genes: PAM18_RS12140

17. Precorrin-5 C1-methyltransferase, step 2
   S-Adenosyl-L-methionine + Cobalt-precorrin-5b -> S-Adenosyl-L-homocysteine + cobalt-precorrin 6  (cytoplasm)
   Genes: 941193.4.2132_13.peg

18. precorrin-6A reductase, EC 1.3.1.54
   cobalt-precorrin 6 + H+ + NADPH -> cobalt-dihydro-precorrin 6 + NADP+  (cytoplasm)
   Genes: 941193.4.2131_15.peg

19. precorrin-6Y C5,15-methyltransferase (decarboxylating), EC 2.1.1.132
   2 S-Adenosyl-L-methionine + cobalt-dihydro-precorrin 6 -> 2 S-Adenosyl-L-homocysteine + CO2 + cobalt-precorrin 8 + H+  (cytoplasm)
   Genes: 941193.4.2133_21_17.peg

20. precorrin-8X methylmutase, EC 5.4.1.2
   cobalt-precorrin 8 <-> Cobyrinate  (cytoplasm)
   Genes: 941193.4.2135_24.peg

21. Cob(II)yrinate a,c-diamide synthase (glutamine-hydrolysing), EC 6.3.1.-
   2 ATP + Cobyrinate + 2 L-glutamine + H2O -> 2 ADP + Cob(II)yrinate a,c diamide + 2 L-glutamate + H+ + Diphosphate  (cytoplasm)
   Genes: 941193.4.3904_27.peg

22. cob(II)yrinic acid a,c-diamide reductase, EC 1.16.8.1
   2 Cob(II)yrinate a,c diamide + NADH -> 2 Cob(I)yrinate a,c diamide + H+ + NAD+  (cytoplasm)
   Genes: PAM18_RS19205

23. cob(I)yrinic acid a,c-diamide adenosyltransferase, EC 2.5.1.17
   ATP + Cob(I)yrinate a,c diamide + H+ -> Adenosyl cobyrinate diamide + triphosphate(5-)  (cytoplasm)
   Genes: 941193.4.3905_31.peg or 941193.4.4652_30.peg

24. adenosylcobyric acid synthase (glutamine-hydrolysing), EC 6.3.5.10
   Adenosyl cobyrinate diamide + 4 ATP + 4 L-glutamine + 4 H2O -> adenosyl-cobyric acid + 4 ADP + 4 L-glutamate + 4 H+ + 4 phosphate  (cytoplasm)
   Genes: 941193.4.3900.peg

25. adenosylcobinamide-phosphate synthase, EC 6.3.1.10
   adenosyl-cobyric acid + D-1-Aminopropan-2-ol O-phosphate + ATP -> Adenosyl cobinamide phosphate + ADP + H+ + phosphate  (cytoplasm)
   Genes: 941193.4.3902_33.peg

26. Oxygen Independent coproporphyrinogen-III oxidase, EC 1.3.99.22
   2 S-Adenosyl-L-methionine + Coproporphyrinogen III -> 2 CO2 + 2 5-Deoxyadenosine + 2 L-methionine + Protoporphyrinogen IX  (cytoplasm)
   Genes: PAM18_RS17945

27. protoporphyrinogen oxidase (anaerobic), EC 1.3.3.4
   3 Fumarate + Protoporphyrinogen IX -> Protoporphyrin + 3 Succinate  (cytoplasm)

28. precorrin-6A reductase, EC 1.3.1.54
   H+ + NADPH + Precorrin 6A -> NADP+ + Precorrin 6B  (cytoplasm)
   Genes: 941193.4.2131_15.peg

29. precorrin-6Y C5,15-methyltransferase (decarboxylating), EC 2.1.1.132
   2 S-Adenosyl-L-methionine + Precorrin 6B -> 2 S-Adenosyl-L-homocysteine + CO2 + 2 H+ + Precorrin 8  (cytoplasm)
   Genes: 941193.4.2133_21_17.peg

30. precorrin-8X methylmutase, EC 5.4.1.2
   H+ + Precorrin 8 -> Hydrogenobyrinate  (cytoplasm)
   Genes: 941193.4.2135_24.peg

31. Hydrogenobyrinate  <=> Hydrogenobyrinate a,c diamide, EC 6.3.5.9, 6.3.5.11
   2 ATP + 2 L-glutamine + H2O + Hydrogenobyrinate -> 2 ADP + 2 L-glutamate + H+ + Hydrogenobyrinate a,c diamide + Diphosphate  (cytoplasm)
   Genes: 941193.4.3904_27.peg

32. cobaltochelatase, EC 6.6.1.2
   ATP + Co2+ + H2O + Hydrogenobyrinate a,c diamide -> ADP + Cob(II)yrinate a,c diamide + 3 H+ + phosphate  (cytoplasm)
   Genes: 941193.4.2094_49.peg or 941193.4.2097_48.peg or 941193.4.2098_47.peg

33. alpha-ribazole 5-phosphate phosphatase, EC 3.1.3.-
   N1-(5-Phospho-alpha-D-ribosyl)-5,6-dimethylbenzimidazole + H2O -> phosphate + N1-(alpha-D-ribosyl)-5,6-dimethylbenzimidazole  (cytoplasm)
   Genes: PAM18_RS19175 or WP_003103670.1

34. threonine-phosphate decarboxylase, EC 4.1.1.81
   H+ + L-Threonine O-3-phosphate -> D-1-Aminopropan-2-ol O-phosphate + CO2  (cytoplasm)
   Genes: 941193.4.3901.peg

Genes: 941193.4.3899_35.peg, WP_014602371.1, 941193.4.3902_33.peg, 941193.4.3900.peg, PAM18_RS19185, 941193.4.3896_37.peg, PAM18_RS19215, 941193.4.2094_49.peg, 941193.4.2097_48.peg, 941193.4.2098_47.peg, 941193.4.2090_9.peg, 941193.4.2137_9.peg, 941193.4.2132_13.peg, 941193.4.2133_21_17.peg, 941193.4.2131_15.peg, 941193.4.2135_24.peg, PAM18_RS17945, 941193.4.3905_31.peg, 941193.4.4652_30.peg, PAM18_RS19205, 941193.4.3904_27.peg, PAM18_RS12140, PAM18_RS02580, PAM18_RS16760, 941193.4.2089.peg, 941193.4.2136.peg, 941193.4.2134_40.peg, PAM18_RS19175, WP_003103670.1, 941193.4.2453_1_2.peg, 941193.4.3399_2.peg, 941193.4.536_2.peg, 941193.4.3901.peg

Subsystem: Vitamin B12 metabolism